One subsystem of reduced_model_S36 (LewisLabUCSD/iCHO3K), a genome-scale metabolic model of an organism or community that the file does not name: 75 reactions and 12 genes.

reaction | equation | compartment | EC | gene rule | PMID
alpha-fucosidase, lysosomal | h2o + keratan sulfate i → l-fucose + keratan sulfate i, degradation product 1 | lysosome | - | Fuca1 | -
glycosylasparaginase, lysosomal | h2o + keratan sulfate i, degradation product 1 → protein-linked asparagine residue (n-glycosylation site) + keratan sulfate i, degradation product 2 | lysosome | - | Aga | -
endo-beta-N-acetylglucosaminidase, lysosomal | h2o + keratan sulfate i, degradation product 2 → n-acetyl-d-glucosamine + keratan sulfate i, degradation product 3 | lysosome | - | - | -
sialidase, lysosomal | h2o + keratan sulfate i, degradation product 3 → n-acetylneuraminate + keratan sulfate i, degradation product 4 | lysosome | - | Ctsa and Glb1 and Galns and Neu1 | -
galactose-6-sulfate sulfatase, lysosomal | h2o + keratan sulfate i, degradation product 4 → H+ + sulfate + keratan sulfate i, degradation product 5 | lysosome | - | Ctsa and Glb1 and Galns and Neu1 | -
beta-galactosidase, lysosomal | 2 h2o + keratan sulfate i, degradation product 5 → 2 d-galactose + keratan sulfate i, degradation product 6 | lysosome | - | (Ctsa and Glb1 and Galns and Neu1) or (Ctsa and Glb1) | -
Beta-N-Acetylhexosaminidase A, Lysosomal | 3 h2o + keratan sulfate i, degradation product 6 → 2 n-acetyl-d-glucosamine + H+ + sulfate + keratan sulfate i, degradation product 8 | lysosome | - | Hexa or (Hexa and LOC100756663 and LOC100756951 and LOC100766960) | -
beta-galactosidase, lysosomal | h2o + keratan sulfate i, degradation product 8 → d-galactose + keratan sulfate i, degradation product 9 | lysosome | - | (Ctsa and Glb1 and Galns and Neu1) or (Ctsa and Glb1) | -
Beta-N-Acetylhexosaminidase A, Lysosomal | 2 h2o + keratan sulfate i, degradation product 9 → n-acetyl-d-glucosamine + H+ + keratan sulfate i, degradation product 11 + sulfate | lysosome | - | Hexa or (Hexa and LOC100756663 and LOC100756951 and LOC100766960) | -
beta-galactosidase, lysosomal | h2o + keratan sulfate i, degradation product 11 → d-galactose + keratan sulfate i, degradation product 12 | lysosome | - | (Ctsa and Glb1 and Galns and Neu1) or (Ctsa and Glb1) | -
Beta-N-Acetylhexosaminidase A, Lysosomal | 2 h2o + keratan sulfate i, degradation product 12 → n-acetyl-d-glucosamine + H+ + sulfate + keratan sulfate i, degradation product 14 | lysosome | - | Hexa or (Hexa and LOC100756663 and LOC100756951 and LOC100766960) | -
beta-galactosidase, lysosomal | h2o + keratan sulfate i, degradation product 14 → d-galactose + keratan sulfate i, degradation product 15 | lysosome | - | (Ctsa and Glb1 and Galns and Neu1) or (Ctsa and Glb1) | -
Beta-N-Acetylhexosaminidase A, Lysosomal | 2 h2o + keratan sulfate i, degradation product 15 → n-acetyl-d-glucosamine + H+ + sulfate + keratan sulfate i, degradation product 17 | lysosome | - | Hexa or (Hexa and LOC100756663 and LOC100756951 and LOC100766960) | -
beta-galactosidase, lysosomal | h2o + keratan sulfate i, degradation product 17 → d-galactose + keratan sulfate i, degradation product 18 | lysosome | - | (Ctsa and Glb1 and Galns and Neu1) or (Ctsa and Glb1) | -
Beta-N-Acetylhexosaminidase A, Lysosomal | 2 h2o + keratan sulfate i, degradation product 18 → n-acetyl-d-glucosamine + H+ + sulfate + keratan sulfate i, degradation product 20 | lysosome | - | Hexa or (Hexa and LOC100756663 and LOC100756951 and LOC100766960) | -
beta-galactosidase, lysosomal | h2o + keratan sulfate i, degradation product 20 → d-galactose + keratan sulfate i, degradation product 21 | lysosome | - | (Ctsa and Glb1 and Galns and Neu1) or (Ctsa and Glb1) | -
Beta-N-Acetylhexosaminidase A, Lysosomal | 2 h2o + keratan sulfate i, degradation product 21 → n-acetyl-d-glucosamine + H+ + sulfate + keratan sulfate i, degradation product 23 | lysosome | - | Hexa or (Hexa and LOC100756663 and LOC100756951 and LOC100766960) | -
beta-galactosidase, lysosomal | h2o + keratan sulfate i, degradation product 23 → d-galactose + keratan sulfate i, degradation product 24 | lysosome | - | (Ctsa and Glb1 and Galns and Neu1) or (Ctsa and Glb1) | -
Beta-N-Acetylhexosaminidase A, Lysosomal | 2 h2o + keratan sulfate i, degradation product 24 → n-acetyl-d-glucosamine + H+ + sulfate + keratan sulfate i, degradation product 26 | lysosome | - | Hexa or (Hexa and LOC100756663 and LOC100756951 and LOC100766960) | -
beta-galactosidase, lysosomal | h2o + keratan sulfate i, degradation product 26 → d-galactose + keratan sulfate i, degradation product 27 | lysosome | - | (Ctsa and Glb1 and Galns and Neu1) or (Ctsa and Glb1) | -
Beta-N-Acetylhexosaminidase A, Lysosomal | 2 h2o + keratan sulfate i, degradation product 27 → n-acetyl-d-glucosamine + H+ + sulfate + keratan sulfate i, degradation product 29 | lysosome | - | Hexa or (Hexa and LOC100756663 and LOC100756951 and LOC100766960) | -
beta-galactosidase, lysosomal | h2o + keratan sulfate i, degradation product 29 → d-galactose + keratan sulfate i, degradation product 30 | lysosome | - | (Ctsa and Glb1 and Galns and Neu1) or (Ctsa and Glb1) | -
Beta-N-Acetylhexosaminidase A, Lysosomal | 2 h2o + keratan sulfate i, degradation product 30 → n-acetyl-d-glucosamine + H+ + sulfate + keratan sulfate i, degradation product 32 | lysosome | - | Hexa or (Hexa and LOC100756663 and LOC100756951 and LOC100766960) | -
beta-galactosidase, lysosomal | h2o + keratan sulfate i, degradation product 32 → d-galactose + keratan sulfate i, degradation product 33 | lysosome | - | (Ctsa and Glb1 and Galns and Neu1) or (Ctsa and Glb1) | -
Beta-N-Acetylhexosaminidase A, Lysosomal | 2 h2o + keratan sulfate i, degradation product 33 → n-acetyl-d-glucosamine + H+ + sulfate + keratan sulfate i, degradation product 35 | lysosome | - | Hexa or (Hexa and LOC100756663 and LOC100756951 and LOC100766960) | -
beta-galactosidase, lysosomal | h2o + keratan sulfate i, degradation product 35 → d-galactose + keratan sulfate i, degradation product 36 | lysosome | - | (Ctsa and Glb1 and Galns and Neu1) or (Ctsa and Glb1) | -
Beta-N-Acetylhexosaminidase A, Lysosomal | 2 h2o + keratan sulfate i, degradation product 36 → n-acetyl-d-glucosamine + H+ + sulfate + keratan sulfate i, degradation product 38 | lysosome | - | Hexa or (Hexa and LOC100756663 and LOC100756951 and LOC100766960) | -
beta-galactosidase, lysosomal | h2o + keratan sulfate i, degradation product 38 → d-galactose + keratan sulfate i, degradation product 39 | lysosome | - | (Ctsa and Glb1 and Galns and Neu1) or (Ctsa and Glb1) | -
beta-N-acetylhexosaminidase, lysosomal | h2o + keratan sulfate i, degradation product 39 → n-acetyl-d-glucosamine + keratan sulfate i, degradation product 40 | lysosome | - | (Hexa and (LOC100756663 or LOC100756951 or LOC100766960)) or Hexa or LOC100756663 or LOC100756951 or LOC100766960 | -
beta-galactosidase, lysosomal | h2o + keratan sulfate i, degradation product 40 → d-galactose + keratan sulfate i, degradation product 41 | lysosome | - | (Ctsa and Glb1 and Galns and Neu1) or (Ctsa and Glb1) | -
beta-N-acetylhexosaminidase, lysosomal | h2o + keratan sulfate i, degradation product 41 → n-acetyl-d-glucosamine + (alpha-d-mannosyl)2-beta-d-mannosyl-n-acetylglucosamine | lysosome | - | (Hexa and (LOC100756663 or LOC100756951 or LOC100766960)) or Hexa or LOC100756663 or LOC100756951 or LOC100766960 | -
galactose-6-sulfate sulfatase, lysosomal | h2o + keratan sulfate ii (core 2-linked), degradation product 1 ⇌ H+ + sulfate + keratan sulfate ii (core 2-linked), degradation product 2 | lysosome | - | Ctsa and Glb1 and Galns and Neu1 | -
beta-galactosidase, lysosomal | 2 h2o + keratan sulfate ii (core 2-linked), degradation product 2 → 2 d-galactose + keratan sulfate ii (core 2-linked), degradation product 3 | lysosome | - | (Ctsa and Glb1 and Galns and Neu1) or (Ctsa and Glb1) | -
Beta-N-Acetylhexosaminidase A, Lysosomal | 2 h2o + keratan sulfate ii (core 2-linked), degradation product 3 → n-acetyl-d-glucosamine + H+ + sulfate + keratan sulfate ii (core 2-linked), degradation product 5 | lysosome | - | Hexa or (Hexa and LOC100756663 and LOC100756951 and LOC100766960) | -
beta-galactosidase, lysosomal | h2o + keratan sulfate ii (core 2-linked), degradation product 5 → d-galactose + keratan sulfate ii (core 2-linked), degradation product 6 | lysosome | - | (Ctsa and Glb1 and Galns and Neu1) or (Ctsa and Glb1) | -
Beta-N-Acetylhexosaminidase A, Lysosomal | 2 h2o + keratan sulfate ii (core 2-linked), degradation product 6 → n-acetyl-d-glucosamine + H+ + sulfate + keratan sulfate ii (core 2-linked), degradation product 8 | lysosome | - | Hexa or (Hexa and LOC100756663 and LOC100756951 and LOC100766960) | -
beta-galactosidase, lysosomal | h2o + keratan sulfate ii (core 2-linked), degradation product 8 → d-galactose + keratan sulfate ii (core 2-linked), degradation product 9 | lysosome | - | (Ctsa and Glb1 and Galns and Neu1) or (Ctsa and Glb1) | -
beta-N-acetylhexosaminidase, lysosomal | h2o + keratan sulfate ii (core 2-linked), degradation product 9 → n-acetyl-d-glucosamine + f1alpha | lysosome | - | (Hexa and (LOC100756663 or LOC100756951 or LOC100766960)) or Hexa or LOC100756663 or LOC100756951 or LOC100766960 | -
beta-galactosidase, lysosomal | h2o + f1alpha → d-galactose + core6 g | lysosome | - | (Ctsa and Glb1 and Galns and Neu1) or (Ctsa and Glb1) | -
N-acetylglucosaminidase, lysosomal | h2o + core6 g → n-acetyl-d-glucosamine + tn antigen g | lysosome | - | - | -
Alpha-N-Acetylgalactosaminidase | H+ + tn antigen g + udp c9h11n2o12p2 → protein-linked serine residue (glycosaminoglycan attachment site) + udp-n-acetyl-d-galactosamine | lysosome | - | Naga | -
N-acetylgalactosaminidase, alpha- | H+ + tn antigen g + udp c9h11n2o12p2 → udp-n-acetyl-d-galactosamine + protein-linked serine or threonine residue (o-glycosylation site) | lysosome | - | Naga | -
N-acetylglucosamine-6-sulfatase, lysosomal | h2o + keratan sulfate ii (core 2-linked), degradation product 3 ⇌ H+ + sulfate + keratan sulfate ii (core 2-linked), degradation product 4 | lysosome | - | Gns | -
beta-N-acetylhexosaminidase, lysosomal | h2o + keratan sulfate ii (core 2-linked), degradation product 4 → n-acetyl-d-glucosamine + keratan sulfate ii (core 2-linked), degradation product 5 | lysosome | - | (Hexa and (LOC100756663 or LOC100756951 or LOC100766960)) or Hexa or LOC100756663 or LOC100756951 or LOC100766960 | -
N-acetylglucosamine-6-sulfatase, lysosomal | h2o + keratan sulfate ii (core 2-linked), degradation product 6 ⇌ H+ + sulfate + keratan sulfate ii (core 2-linked), degradation product 7 | lysosome | - | Gns | -
beta-N-acetylhexosaminidase, lysosomal | h2o + keratan sulfate ii (core 2-linked), degradation product 7 → n-acetyl-d-glucosamine + keratan sulfate ii (core 2-linked), degradation product 8 | lysosome | - | (Hexa and (LOC100756663 or LOC100756951 or LOC100766960)) or Hexa or LOC100756663 or LOC100756951 or LOC100766960 | -
galactose-6-sulfate sulfatase, lysosomal | h2o + keratan sulfate ii (core 4-linked), degradation product 1 ⇌ H+ + sulfate + keratan sulfate ii (core 4-linked), degradation product 2 | lysosome | - | Ctsa and Glb1 and Galns and Neu1 | -
beta-galactosidase, lysosomal | 2 h2o + keratan sulfate ii (core 4-linked), degradation product 2 → 2 d-galactose + keratan sulfate ii (core 4-linked), degradation product 3 | lysosome | - | (Ctsa and Glb1 and Galns and Neu1) or (Ctsa and Glb1) | -
Beta-N-Acetylhexosaminidase A, Lysosomal | 3 h2o + keratan sulfate ii (core 4-linked), degradation product 3 → 2 n-acetyl-d-glucosamine + H+ + sulfate + keratan sulfate ii (core 2-linked), degradation product 5 | lysosome | - | Hexa or (Hexa and LOC100756663 and LOC100756951 and LOC100766960) | -
N-acetylglucosamine-6-sulfatase, lysosomal | h2o + keratan sulfate ii (core 4-linked), degradation product 3 ⇌ H+ + sulfate + keratan sulfate ii (core 4-linked), degradation product 4 | lysosome | - | Gns | -
beta-N-acetylhexosaminidase, lysosomal | 2 h2o + keratan sulfate ii (core 4-linked), degradation product 4 → 2 n-acetyl-d-glucosamine + keratan sulfate ii (core 2-linked), degradation product 5 | lysosome | - | (Hexa and (LOC100756663 or LOC100756951 or LOC100766960)) or Hexa or LOC100756663 or LOC100756951 or LOC100766960 | -
N-acetylglucosamine-6-sulfatase, lysosomal | h2o + keratan sulfate i, degradation product 36 → H+ + sulfate + keratan sulfate i, degradation product 37 | lysosome | - | Gns | -
beta-N-acetylhexosaminidase, lysosomal | h2o + keratan sulfate i, degradation product 37 → n-acetyl-d-glucosamine + keratan sulfate i, degradation product 38 | lysosome | - | (Hexa and (LOC100756663 or LOC100756951 or LOC100766960)) or Hexa or LOC100756663 or LOC100756951 or LOC100766960 | -
N-acetylglucosamine-6-sulfatase, lysosomal | h2o + keratan sulfate i, degradation product 33 → H+ + sulfate + keratan sulfate i, degradation product 34 | lysosome | - | Gns | -
beta-N-acetylhexosaminidase, lysosomal | h2o + keratan sulfate i, degradation product 34 → n-acetyl-d-glucosamine + keratan sulfate i, degradation product 35 | lysosome | - | (Hexa and (LOC100756663 or LOC100756951 or LOC100766960)) or Hexa or LOC100756663 or LOC100756951 or LOC100766960 | -
N-acetylglucosamine-6-sulfatase, lysosomal | h2o + keratan sulfate i, degradation product 30 → H+ + sulfate + keratan sulfate i, degradation product 31 | lysosome | - | Gns | -
beta-N-acetylhexosaminidase, lysosomal | h2o + keratan sulfate i, degradation product 31 → n-acetyl-d-glucosamine + keratan sulfate i, degradation product 32 | lysosome | - | (Hexa and (LOC100756663 or LOC100756951 or LOC100766960)) or Hexa or LOC100756663 or LOC100756951 or LOC100766960 | -
N-acetylglucosamine-6-sulfatase, lysosomal | h2o + keratan sulfate i, degradation product 27 → H+ + sulfate + keratan sulfate i, degradation product 28 | lysosome | - | Gns | -
beta-N-acetylhexosaminidase, lysosomal | h2o + keratan sulfate i, degradation product 28 → n-acetyl-d-glucosamine + keratan sulfate i, degradation product 29 | lysosome | - | (Hexa and (LOC100756663 or LOC100756951 or LOC100766960)) or Hexa or LOC100756663 or LOC100756951 or LOC100766960 | -
N-acetylglucosamine-6-sulfatase, lysosomal | h2o + keratan sulfate i, degradation product 24 → H+ + sulfate + keratan sulfate i, degradation product 25 | lysosome | - | Gns | -
beta-N-acetylhexosaminidase, lysosomal | h2o + keratan sulfate i, degradation product 25 → n-acetyl-d-glucosamine + keratan sulfate i, degradation product 26 | lysosome | - | (Hexa and (LOC100756663 or LOC100756951 or LOC100766960)) or Hexa or LOC100756663 or LOC100756951 or LOC100766960 | -
N-acetylglucosamine-6-sulfatase, lysosomal | h2o + keratan sulfate i, degradation product 21 → H+ + sulfate + keratan sulfate i, degradation product 22 | lysosome | - | Gns | -
beta-N-acetylhexosaminidase, lysosomal | h2o + keratan sulfate i, degradation product 22 → n-acetyl-d-glucosamine + keratan sulfate i, degradation product 23 | lysosome | - | (Hexa and (LOC100756663 or LOC100756951 or LOC100766960)) or Hexa or LOC100756663 or LOC100756951 or LOC100766960 | -
N-acetylglucosamine-6-sulfatase, lysosomal | h2o + keratan sulfate i, degradation product 18 → H+ + sulfate + keratan sulfate i, degradation product 19 | lysosome | - | Gns | -
beta-N-acetylhexosaminidase, lysosomal | h2o + keratan sulfate i, degradation product 19 → n-acetyl-d-glucosamine + keratan sulfate i, degradation product 20 | lysosome | - | (Hexa and (LOC100756663 or LOC100756951 or LOC100766960)) or Hexa or LOC100756663 or LOC100756951 or LOC100766960 | -
N-acetylglucosamine-6-sulfatase, lysosomal | h2o + keratan sulfate i, degradation product 15 → H+ + sulfate + keratan sulfate i, degradation product 16 | lysosome | - | Gns | -
beta-N-acetylhexosaminidase, lysosomal | h2o + keratan sulfate i, degradation product 16 → n-acetyl-d-glucosamine + keratan sulfate i, degradation product 17 | lysosome | - | (Hexa and (LOC100756663 or LOC100756951 or LOC100766960)) or Hexa or LOC100756663 or LOC100756951 or LOC100766960 | -
N-acetylglucosamine-6-sulfatase, lysosomal | h2o + keratan sulfate i, degradation product 12 → H+ + sulfate + keratan sulfate i, degradation product 13 | lysosome | - | Gns | -
beta-N-acetylhexosaminidase, lysosomal | h2o + keratan sulfate i, degradation product 13 → n-acetyl-d-glucosamine + keratan sulfate i, degradation product 14 | lysosome | - | (Hexa and (LOC100756663 or LOC100756951 or LOC100766960)) or Hexa or LOC100756663 or LOC100756951 or LOC100766960 | -
N-acetylglucosamine-6-sulfatase, lysosomal | h2o + keratan sulfate i, degradation product 9 → H+ + sulfate + keratan sulfate i, degradation product 10 | lysosome | - | Gns | -
beta-N-acetylhexosaminidase, lysosomal | h2o + keratan sulfate i, degradation product 10 → n-acetyl-d-glucosamine + keratan sulfate i, degradation product 11 | lysosome | - | (Hexa and (LOC100756663 or LOC100756951 or LOC100766960)) or Hexa or LOC100756663 or LOC100756951 or LOC100766960 | -
N-acetylglucosamine-6-sulfatase, lysosomal | h2o + keratan sulfate i, degradation product 6 → H+ + sulfate + keratan sulfate i, degradation product 7 | lysosome | - | Gns | -
beta-N-acetylhexosaminidase, lysosomal | 2 h2o + keratan sulfate i, degradation product 7 → 2 n-acetyl-d-glucosamine + keratan sulfate i, degradation product 8 | lysosome | - | (Hexa and (LOC100756663 or LOC100756951 or LOC100766960)) or Hexa or LOC100756663 or LOC100756951 or LOC100766960 | -
sialidase, lysosomal | h2o + keratan sulfate ii (core 2-linked) → n-acetylneuraminate + keratan sulfate ii (core 2-linked), degradation product 1 | lysosome | - | Ctsa and Glb1 and Galns and Neu1 | -
sialidase, lysosomal | h2o + keratan sulfate ii (core 4-linked) → n-acetylneuraminate + keratan sulfate ii (core 4-linked), degradation product 1 | lysosome | - | Ctsa and Glb1 and Galns and Neu1 | -

Subsystem: KERATAN SULFATE METABOLISM